Glutamate metabolism in an organism or community that the file does not name
Subsystem of 17514 (SBRG/Pseudomonas_putida_GEMs), a genome-scale metabolic model of an organism or community that the file does not name. It holds 5 reactions and 8 genes.
The model file names no subsystems; reactions are grouped by the subsystem or pathway that their identifiers have in BiGG, VMH, KEGG or MetaCyc, so a group may be only a fragment of its pathway.

1. glutaminase, EC 3.5.1.2
   L-Glutamine + H2O => L-Glutamate + Ammonium  (compartment p)
   Genes: PP_2453

2. glutamine synthetase, EC 6.3.1.2
   ATP + L-Glutamate + Ammonium => ADP + L-Glutamine + H+ + Phosphate  (cytosol)
   Genes: PP_5046

3. glutamyl tRNA Gln amidotransferase, EC 6.3.5.7
   ATP + L-Glutamine + L-Glutamyl-tRNA(Gln) + H2O => ADP + L-Glutaminyl-tRNA(Gln) + L-Glutamate + H+ + Phosphate  (cytosol)
   Genes: PP_0930 and PP_0931 and PP_0932

4. glutamate dehydrogenase NADP, EC 1.4.1.4
   L-Glutamate + H2O + NADP+ <=> 2-Oxoglutarate + H+ + NADPH + Ammonium  (cytosol)
   Genes: PP_0675

5. glutamate synthase NADPH, EC 1.4.1.13
   2-Oxoglutarate + L-Glutamine + H+ + NADPH => 2 L-Glutamate + NADP+  (cytosol)
   Genes: PP_5075 and PP_5076

Genes: PP_5046, PP_0930, PP_0931, PP_0932, PP_0675, PP_2453, PP_5075, PP_5076